One subsystem of 1348662.3 (emmamglass/PATHGENN), a genome-scale metabolic model of Corynebacterium argentoratense DSM 44202: 39 reactions.
The model file names no subsystems; reactions are grouped by the subsystem or pathway that their identifiers have in BiGG, VMH, KEGG or MetaCyc, so a group may be only a fragment of its pathway.

reaction | equation | compartment | EC | gene rule | PMID
Cotransport of L-methionine and H+ | 2 L-Methionine [extracellular] + 2 H+ [extracellular] <-> 2 L-Methionine [cytosol] + 2 H+ [cytosol] | several | - | - | -
Fructose transport via PEP:Pyr PTS (f6p generating) | D-Fructose [extracellular] + Phosphoenolpyruvate [cytosol] -> Pyruvate [cytosol] + D-fructose-6-phosphate [cytosol] | several | - | - | -
Oxaloacetate Decarboxylase (na pump) | Oxaloacetate [extracellular] + H+ [extracellular] + 2 Na+ [extracellular] <-> CO2 [cytosol] + Pyruvate [cytosol] + 2 Na+ [cytosol] | several | - | - | -
Thiamine transport via diffusion (extracellular to periplasm) | Thiamin [extracellular] <-> Thiamin [cytosol] | several | - | - | -
calcium efflux  via ABC system | H2O [extracellular] + Ca2+ [extracellular] + ATP [cytosol] <-> Ca2+ [cytosol] + ADP [cytosol] + Phosphate [cytosol] + H+ [cytosol] | several | 3.6.3.-, 3.6.3.8, 7.2.2.h | - | -
Chloride/Proton Antiport | 2 Cl- [extracellular] + H+ [extracellular] <-> 2 Cl- [cytosol] + H+ [cytosol] | several | - | - | -
adenosine transport via diffusion (extracellular to periplasm) | Adenosine [extracellular] <-> Adenosine [cytosol] | several | - | - | -
TRANS-RXN-227.cm | Citrulline [extracellular] <-> Citrulline [cytosol] | several | - | - | -
L-tyrosine transport via diffusion (extracellular to periplasm) | L-Tyrosine [extracellular] <-> L-Tyrosine [cytosol] | several | - | - | -
TRANS-RXN0-240.cp | BIOT [extracellular] <-> BIOT [cytosol] | several | - | - | -
Nonpolar-Amino-Acid-Transporting Atpase | L-Valine [extracellular] + H2O [extracellular] + ATP [cytosol] -> ADP [cytosol] + Phosphate [cytosol] + H+ [cytosol] + L-Valine [cytosol] | several | 3.6.3.22 | - | -
Rxnbwi-115367.Ce | Co2+ [extracellular] + H2O [extracellular] + ATP [cytosol] <-> ADP [cytosol] + Phosphate [cytosol] + H+ [cytosol] + Co2+ [cytosol] | several | - | - | -
Light_rxn_1 | 2 NADPH [cytosol] + O2 [cytosol] + 14 H+ [cytosol] -> 2 H2O [extracellular] + 2 NADP [cytosol] + 12 H+ [extracellular] | several | - | - | -
Light_rxn_2 | 3 ADP [cytosol] + 3 Phosphate [extracellular] + 14 H+ [extracellular] <-> 3 H2O [cytosol] + 3 ATP [cytosol] + 11 H+ [cytosol] | several | - | - | -
Cotransport of L-phenylalanine and H+ | 2 L-Phenylalanine [extracellular] + 2 H+ [extracellular] <-> 2 L-Phenylalanine [cytosol] + 2 H+ [cytosol] | several | - | - | -
- | L-Glutamate [extracellular] + L-Proline [extracellular] <-> L-Glutamate [cytosol] + L-Proline [cytosol] | several | - | - | -
Aspartate-glutamate transporter | L-Glutamate [extracellular] + L-Aspartate [extracellular] <-> L-Glutamate [cytosol] + L-Aspartate [cytosol] | several | - | - | -
Nonpolar-Amino-Acid-Transporting Atpase | H2O [extracellular] + ATP [cytosol] + L-Tryptophan [extracellular] -> ADP [cytosol] + Phosphate [cytosol] + L-Tryptophan [cytosol] + H+ [cytosol] | several | 3.6.3.22 | - | -
Monosaccharide-Transporting Atpase | Thyminose [extracellular] + H2O [extracellular] + ATP [cytosol] -> ADP [cytosol] + Phosphate [cytosol] + H+ [cytosol] + Thyminose [cytosol] | several | 3.6.3.17 | - | -
Vitamin B6 Transport (Plasma Membrane) | Pyridoxol [extracellular] <-> Pyridoxol [cytosol] | several | - | - | -
Folate Transport (Plasma Membrane) | Folate [extracellular] <-> Folate [cytosol] | several | - | - | -
JM_Cre_733 | Citrate [extracellular] + Oxaloacetate [extracellular] + H+ [extracellular] <-> Oxaloacetate [cytosol] + H+ [cytosol] + Citrate [cytosol] | several | - | - | -
Riboflavin Transport In Via Proton Symport | H+ [extracellular] + Riboflavin [extracellular] <-> H+ [cytosol] + Riboflavin [cytosol] | several | - | - | -
Cotransport of L-histidine and H+ | 2 H+ [extracellular] + 2 L-Histidine [extracellular] <-> 2 H+ [cytosol] + 2 L-Histidine [cytosol] | several | - | - | -
manganese transport in via permease (no H+) | Mn2+ [extracellular] <-> Mn2+ [cytosol] | several | - | - | -
Mg2+-Importing Atpase | H2O [extracellular] + ATP [cytosol] + Mg [extracellular] -> ADP [cytosol] + Phosphate [cytosol] + H+ [cytosol] + Mg [cytosol] | several | 3.6.3.2, 7.2.2.m | - | -
Nicotinamide Transport | Nicotinamide [extracellular] <-> Nicotinamide [cytosol] | several | - | - | -
Cotransport of L-leucine and H+ | 2 H+ [extracellular] + 2 L-Leucine [extracellular] <-> 2 H+ [cytosol] + 2 L-Leucine [cytosol] | several | - | - | -
Asparagine/Na+ symporter | L-Asparagine [extracellular] + Na+ [extracellular] <-> L-Asparagine [cytosol] + Na+ [cytosol] | several | - | - | -
Cotransport of L-cysteine and H+ | 2 H+ [extracellular] + 2 L-Cysteine [extracellular] <-> 2 H+ [cytosol] + 2 L-Cysteine [cytosol] | several | - | - | -
Cotransport of L-serine and H+ | 2 L-Serine [extracellular] + 2 H+ [extracellular] <-> 2 L-Serine [cytosol] + 2 H+ [cytosol] | several | - | - | -
L-lysine transport via diffusion (extracellular to periplasm) | L-Lysine [extracellular] <-> L-Lysine [cytosol] | several | - | - | -
Cotransport of L-glycine and H+ | 2 Glycine [extracellular] + 2 H+ [extracellular] <-> 2 Glycine [cytosol] + 2 H+ [cytosol] | several | - | - | -
Nitrogen exchange, diffusion | N2 [extracellular] <-> N2 [cytosol] | several | - | - | -
sodium independent glutamine/arginine exchange | L-Arginine [extracellular] + L-Glutamine [extracellular] <-> L-Arginine [cytosol] + L-Glutamine [cytosol] | several | - | - | -
L-threonine  via sodium symport (periplasm) | L-Threonine [extracellular] + Na+ [extracellular] <-> L-Threonine [cytosol] + Na+ [cytosol] | several | - | - | -
L-Isoleucine Transport In Via Sodium Symport | L-Isoleucine [extracellular] + Na+ [extracellular] <-> L-Isoleucine [cytosol] + Na+ [cytosol] | several | - | - | -
Cotransport of L-alanine and H+ | 2 L-Alanine [extracellular] + 2 H+ [extracellular] <-> 2 L-Alanine [cytosol] + 2 H+ [cytosol] | several | - | - | -
D-Glucose Transport Via Pep:Pyr Pts | D-Glucose [extracellular] + Phosphoenolpyruvate [cytosol] -> Pyruvate [cytosol] + D-glucose-6-phosphate [cytosol] | several | - | - | -

Subsystem: Transport